AU3 (SystemsBioinformatics/pub-data): map00770
Organism: Lactiplantibacillus plantarum WCFS1
21 reactions and 22 genes.

- NADP+ + 5,6-dihydrouracil ⇌ H+ + NADPH + Uracil in the cytosol. Dihydrouracil dehydrogenase (NADP) (EC 1.3.1.2), encoded by lp_2699.
- 2-Oxoglutarate + L-Isoleucine ⇌ L-Glutamate + (S)-3-Methyl-2-oxopentanoate in the cytosol. Isoleucine transaminase (EC 2.6.1.42), encoded by lp_2390.
- 2-Oxoglutarate + L-Valine ⇌ 3-Methyl-2-oxobutanoate + L-Glutamate in the cytosol. Valine transaminase (EC 2.6.1.42, 2.6.1.6), encoded by lp_2390.
- 2-Dehydropantoate + NADPH + H+ → (R)-Pantoate + NADP+ in the cytosol. 2-dehydropantoate 2-reductase (EC 1.1.1.169), encoded by (lp_2532) or (lp_2788).
- (R)-Pantoate + Beta-Alanine + ATP C10H12N5O13P3 → AMP C10H12N5O7P + (R)-Pantothenate + H+ + Diphosphate in the cytosol. Pantothenate synthase (EC 6.3.2.1), encoded by lp_1883.
- ATP C10H12N5O13P3 + (R)-Pantothenate → H+ + D-4'-Phosphopantothenate + ADP C10H12N5O10P2 in the cytosol. Pantothenate kinase (EC 2.7.1.33), encoded by (lp_0913) or (lp_1562).
- D-4'-Phosphopantothenate + L-Cysteine + CTP C9H12N3O14P3 → CDP C9H12N3O11P2 + H+ + N-((R)-4-Phosphopantothenoyl)-L-cysteine + Phosphate in the cytosol. Phosphopantothenate-cysteine ligase (EC 6.3.2.5), encoded by lp_1614.
- H+ + N-((R)-4-Phosphopantothenoyl)-L-cysteine → Pantetheine 4'-phosphate + CO2 in the cytosol. Phosphopantothenoylcysteine decarboxylase (EC 4.1.1.36), encoded by lp_1614.
- ATP C10H12N5O13P3 + H+ + Pantetheine 4'-phosphate → Dephospho-CoA + Diphosphate in the cytosol. Pantetheine-phosphate adenylyltransferase (EC 2.7.7.3), encoded by lp_2133.
- ATP C10H12N5O13P3 + Dephospho-CoA → CoA + ADP C10H12N5O10P2 + H+ in the cytosol. Dephospho-CoA kinase (EC 2.7.1.24), encoded by lp_1510.
- Pantetheine + ATP C10H12N5O13P3 ⇌ Pantetheine 4'-phosphate + ADP C10H12N5O10P2 + H+ in the cytosol. ATP:pantetheine 4'-phosphotransferase (EC 2.7.1.33, 2.7.1.34), encoded by lp_0913.
- ATP C10H12N5O13P3 + D-4'-Phosphopantothenate + L-Cysteine → Diphosphate + H+ + N-((R)-4-Phosphopantothenoyl)-L-cysteine + AMP C10H12N5O7P in the cytosol. 4'-Phosphopantothenate:L-cysteine ligase (EC 6.3.2, 6.3.2.5), encoded by lp_1614.
- L-Cysteine + D-4'-Phosphopantothenate + CTP C9H12N3O14P3 → H+ + CMP C9H12N3O8P + Diphosphate + N-((R)-4-Phosphopantothenoyl)-L-cysteine in the cytosol. Phosphopantothenate-cysteine ligase (EC 6.3.2.5), encoded by lp_1614.
- H+ + 2 Pyruvate → (S)-2-Acetolactate + CO2 in the cytosol. Acetolactate synthase (EC 2.2.1.6), encoded by (lp_0849) or (lp_2629) or (lp_3587) or (lp_3589) or (lp_0852) or (lp_1005).
- H+ + N-Pantothenoylcysteine → Pantetheine + CO2 in the cytosol. PNCDC (EC 4.1.1.30), encoded by lp_0913.
- H2O + NAD+ → NMN C11H14N2O8P + AMP C10H12N5O7P + 2 H+ in the cytosol. NAD diphosphatase (EC 3.6.1.22, 3.6.1.9), encoded by (lp_1145) or (lp_3123).
- H2O + UDPglucose → UMP C9H11N2O9P + 2 H+ + D-Glucose 1-phosphate in the periplasm. UDPglucose pyrophosphohydrolase (EC 3.6.1.45, 3.6.1.8, 3.6.1.9), encoded by lp_2237.
- H+ + L-Aspartate → Beta-Alanine + CO2 in the cytosol. Aspartate 1-decarboxylase (EC 4.1.1.11, 4.1.1.15), encoded by lp_0579.
- 2-Oxobutanoate + H+ + Pyruvate → CO2 + (S)-2-Aceto-2-hydroxybutanoate in the cytosol. 2-aceto-2-hydroxybutanoate synthase (EC 2.2.1.6), encoded by lp_1005.
- Acyl carrier protein + H2O → Apoprotein + H+ + Pantetheine 4'-phosphate in the cytosol. [acyl-carrier-protein] phosphodiesterase (EC 3.1.4.14), encoded by lp_0955.
- Apoprotein + CoA → Adenosine 3',5'-bisphosphate + H+ + Acyl carrier protein in the cytosol. Acyl-carrier protein synthase (EC 2.7.8.7), encoded by lp_0522.

Genes: lp_2699, lp_1614, lp_2390, lp_1883, lp_2532, lp_2788, lp_0955, lp_0849, lp_2629, lp_3587, lp_3589, lp_0852, lp_1005, lp_0913, lp_1145, lp_3123, lp_2133, lp_1562, lp_1510, lp_2237, lp_0579, lp_0522